One subsystem of AGORA2 Cutibacterium acnes HL059PA1, a genome-scale metabolic model of Cutibacterium acnes HL059PA1, version 2.01: 72 reactions and 47 genes.

- 2,3-cyclic UMP(1-) + Water → 3-UMP(2-) + proton in the cytosol. 2,3-Cyclic UMP 3-nucleotidohydrolase (EC 3.1.4.16), encoded by HMPREF9589_RS07955 or HMPREF9589_RS07950.
- 2,3-Cyclic CMP + Water → 3-cmp + proton in the cytosol. 2,3-Cyclic CMP 3-nucleotidohydrolase (EC 3.1.4.16), encoded by HMPREF9589_RS07955 or HMPREF9589_RS07950.
- 2,3-Cyclic AMP + Water → 3-AMP(2-) + proton in the cytosol. 2,3-Cyclic AMP 3-nucleotidohydrolase (EC 3.1.4.16), encoded by HMPREF9589_RS07950 or HMPREF9589_RS07955.
- 2,3-Cyclic GMP + Water → 3-GMP + proton in the cytosol. 2,3-Cyclic GMP 3-nucleotidohydrolase (EC 3.1.4.16), encoded by HMPREF9589_RS07950 or HMPREF9589_RS07955.
- AMP + ATP ⇌ 2 ADP in the cytosol. Adenylate Kinase (EC 2.7.4.3), encoded by 765091.3.635_17.peg.
- AMP + GTP ⇌ ADP + GDP in the cytosol. Adentylate Kinase (GTP) (EC 2.7.4.10, 2.7.4.4), encoded by 765091.3.635_17.peg.
- ATP → 3,5-cyclic AMP(1-) + Diphosphate in the cytosol. Adenylate Cyclase (EC 4.6.1.1), encoded by HMPREF9589_RS03360 or HMPREF9589_RS03360.
- ADPribose + Water → AMP + 2 proton + alpha-D-Ribose 5-phosphate in the cytosol. ADPribose Diphosphatase (EC 3.6.1.13), encoded by WP_002516495.1 or HMPREF9589_RS07865.
- L-aspartate + GTP + IMP → N6-(1,2-Dicarboxyethyl)-AMP + GDP + 2 proton + hydrogenphosphate in the cytosol. Adenylosuccinate Synthase (EC 6.3.4.4), encoded by 765091.3.240.peg.
- Water + adenosine 3,5-bismonophosphate(4-) → AMP + hydrogenphosphate in the cytosol. 3, 5-Bisphosphate Nucleotidase (EC 3.1.3.7, 3.1.3.97), no gene assigned.
- ATP + Cytidine → ADP + CMP + proton in the cytosol. ATPcytidine 5-Phosphotransferase (EC 2.7.1.213, 2.7.1.48), encoded by WP_002515978.1.
- Cytidine + GTP → CMP + GDP + proton in the cytosol. cytidine kinase (GTP) (EC 2.7.1.213, 2.7.1.48), encoded by WP_002515978.1.
- ATP + CMP ⇌ ADP + CDP in the cytosol. Cytidylate Kinase (CMP) (EC 2.7.4.14, 2.7.4.25), encoded by HMPREF9589_RS07005 or WP_002516760.1.
- AMP + CTP ⇌ ADP + CDP in the cytosol. adenylate kinase (CTP), encoded by 765091.3.635_17.peg.
- ATP + CDP ⇌ ADP + CTP in the cytosol. Nucleoside-Diphosphate Kinase (ATP:CDP) (EC 2.7.4.6), encoded by HMPREF9589_RS05175 or WP_002515614.1.
- CTP + Reduced thioredoxin → dCTP + Water + Oxidized thioredoxin in the cytosol. ribonucleoside-triphosphate reductase (CTP) (EC 1.17.4.2), encoded by HMPREF9589_RS10575.
- AMP + dCTP ⇌ ADP + dCDP in the cytosol. adenylate kinase (dCTP), encoded by 765091.3.635_17.peg.
- ATP + dCMP ⇌ ADP + dCDP in the cytosol. Cytidylate Kinase (dCMP) (EC 2.7.4.13, 2.7.4.14, 2.7.4.25), encoded by WP_002516760.1 or HMPREF9589_RS07005.
- ATP + dCDP ⇌ ADP + dCTP in the cytosol. Nucleoside-Diphosphate Kinase (ATP:dCDP) (EC 2.7.4.6), encoded by HMPREF9589_RS05175 or WP_002515614.1.
- CDP + Reduced thioredoxin → dCDP + Water + Oxidized thioredoxin in the cytosol. Ribonucleoside-Diphosphate Reductase (CDP) (EC 1.17.4.1), encoded by HMPREF9589_RS10485 or HMPREF9589_RS10480.
- ATP + dGMP ⇌ ADP + dGDP in the cytosol. Deoxyguanylate Kinase (dGMP:ATP) (EC 2.7.4.12, 2.7.4.13, 2.7.4.8), encoded by (WP_002516820.1 or HMPREF9589_RS06915) or (WP_002516820.1 or HMPREF9589_RS06915).
- AMP + dGTP ⇌ ADP + dGDP in the cytosol. adenylate kinase (dGTP), encoded by 765091.3.635_17.peg.
- ATP + dGDP ⇌ ADP + dGTP in the cytosol. Nucleoside-Diphosphate Kinase (ATP:dGDP) (EC 2.7.4.6), encoded by HMPREF9589_RS05175 or WP_002515614.1.
- dGTP + Water → Deoxyguanosine + triphosphate(5-) in the cytosol. Nucleoside triphosphate tripolyhydrolase (EC 3.1.5.1), encoded by WP_002525624.1.
- AMP + triphosphate(5-) ⇌ ADP + Diphosphate in the cytosol. adenylate kinase (Inorganic triphosphate) (EC 2.7.4.3), encoded by HMPREF9589_RS08115 or WP_002525150.1.
- ATP + Deoxyuridine → ADP + dUMP + proton in the cytosol. Deoxyuridine Kinase (ATP:Deoxyuridine) (EC 2.7.1.145, 2.7.1.21), encoded by HMPREF9589_RS06215 or WP_002518996.1.
- dUMP + 5,10-Methylenetetrahydrofolate → 7,8-Dihydrofolate + dTMP in the cytosol. Thymidylate Synthase (EC 2.1.1.45), encoded by 765091.3.2394_20.peg.
- ATP + dTMP → ADP + dTDP in the cytosol. DTMP Kinase (EC 2.7.4.12, 2.7.4.13, 2.7.4.9), encoded by HMPREF9589_RS03120 or WP_002517149.1.
- AMP + dTTP ⇌ ADP + dTDP in the cytosol. adenylate kinase (dTTP), encoded by 765091.3.635_17.peg.
- ATP + dTDP ⇌ ADP + dTTP in the cytosol. Nucleoside-Diphosphate Kinase (ATP:dTDP) (EC 2.7.4.6), encoded by HMPREF9589_RS05175 or WP_002515614.1.
- ATP + dUMP ⇌ ADP + dUDP in the cytosol. ATP:dUMP Phosphotransferase (EC 3.2.1.18), encoded by (WP_002516820.1 or HMPREF9589_RS06915) or WP_002517149.1.
- AMP + dUTP ⇌ ADP + dUDP in the cytosol. adenylate kinase (dUTP), encoded by 765091.3.635_17.peg.
- ATP + dUDP ⇌ ADP + dUTP in the cytosol. Nucleoside-Diphosphate Kinase (ATP:dUDP) (EC 2.7.4.6), encoded by HMPREF9589_RS05175 or WP_002515614.1.
- Deoxyuridine + hydrogenphosphate ⇌ 2-Deoxy-D-ribose 1-phosphate + uracil in the cytosol. Deoxyuridine Phosphorylase (EC 2.4.2.1, 2.4.2.2, 2.4.2.3, 2.4.2.4), encoded by HMPREF9589_RS00275 or WP_002519602.1.
- Water + IMP + Nicotinamide adenine dinucleotide → proton + Nicotinamide adenine dinucleotide - reduced + Xanthosine 5-phosphate in the cytosol. IMP Dehydrogenase (EC 1.1.1.205), encoded by 765091.3.563_19.peg.
- ATP + L-glutamine + Water + Xanthosine 5-phosphate → AMP + L-glutamate + GMP + 2 proton + Diphosphate in the cytosol. GMP Synthase (EC 6.3.5.2), encoded by 765091.3.2283_17.peg or 765091.3.567_18.peg or 765091.3.568_17.peg.
- ATP + GMP ⇌ ADP + GDP in the cytosol. Guanylate Kinase (GMP:ATP) (EC 2.7.4.8), encoded by (HMPREF9589_RS06915 or WP_002516820.1) or (HMPREF9589_RS06915 or WP_002516820.1).
- dATP + GMP ⇌ dADP + GDP in the cytosol. guanylate kinase (GMPdATP) (EC 2.7.4.8), encoded by WP_002516820.1 or HMPREF9589_RS06915.
- AMP + dATP ⇌ ADP + dADP in the cytosol. adenylate kinase (dATP), encoded by 765091.3.635_17.peg.
- ATP + dADP ⇌ ADP + dATP in the cytosol. Nucleoside-Diphosphate Kinase (ATP:dADP) (EC 2.7.4.6), encoded by HMPREF9589_RS05175 or WP_002515614.1.
- ATP + dAMP(2-) ⇌ ADP + dADP in the cytosol. ATP:AMP Phosphotransferase Ec:2.7.4.11, encoded by WP_002525150.1 or HMPREF9589_RS08115.
- GMP + Water → Guanosine + hydrogenphosphate in the cytosol. 5-Nucleotidase (GMP) (EC 3.1.3.5), encoded by HMPREF9589_RS10360 or HMPREF9589_RS10355.
- Guanosine + Water → Guanine + D-ribose in the cytosol. Guanosine ribohydrolase (EC 3.2.2.1), encoded by WP_002519490.1 or HMPREF9589_RS10270.
- Guanosine + Water + proton ⇌ Ammonium + xanthosine in the cytosol. Guanosine Aminohydrolase (EC 3.5.4.15), encoded by HMPREF9589_RS06610 or WP_002520514.1.
- hydrogenphosphate + xanthosine ⇌ alpha-D-Ribose 1-phosphate + Xanthine in the cytosol. Purine-Nucleoside Phosphorylase (Xanthosine) (EC 2.4.2.-, 2.4.2.1), encoded by HMPREF9589_RS00275 or WP_002519602.1.
- Adenosine + hydrogenphosphate ⇌ Adenine + alpha-D-Ribose 1-phosphate in the cytosol. Purine-Nucleoside Phosphorylase (Adenosine) (EC 2.4.2.1), encoded by HMPREF9589_RS00275 or WP_002519602.1.
- Water + xanthosine → D-ribose + Xanthine in the cytosol. Xanthosine hydrolase (EC 3.2.2.8), encoded by WP_002519490.1 or HMPREF9589_RS10270.
- Water + Xanthosine 5-phosphate → hydrogenphosphate + xanthosine in the cytosol. 5-Nucleotidase (XMP) (EC 3.1.3.5), encoded by HMPREF9589_RS10355 or HMPREF9589_RS10360.
- Water + Inosine → Hypoxanthine + D-ribose in the cytosol. Inosine hydrolase (EC 3.2.2.8), encoded by HMPREF9589_RS10270 or WP_002519490.1.
- ATP + GDP ⇌ ADP + GTP in the cytosol. Nucleoside-Diphosphate Kinase (ATP:GDP) (EC 2.7.4.6), encoded by HMPREF9589_RS05175 or WP_002515614.1.
- ATP + dIDP ⇌ ADP + dITP(4-) in the cytosol. Nucleoside-Diphosphate Kinase (ATP:DIDP) (EC 2.7.4.6), encoded by WP_002515614.1.
- ATP + UDP ⇌ ADP + UTP in the cytosol. Nucleoside-Diphosphate Kinase (ATP:UDP) (EC 2.7.4.6), encoded by 765091.3.1280_16.peg.
- ATP + Ammonium + UTP → ADP + CTP + 2 proton + hydrogenphosphate in the cytosol. CTP Synthase (NH3) (EC 6.3.4.2), encoded by HMPREF9589_RS07870 or (HMPREF9589_RS10955 or WP_014167109.1).
- Cytidine + UTP → CMP + proton + UDP in the cytosol. UTPcytidine 5-phosphotransferase (EC 2.7.1.48), encoded by WP_002515978.1.
- Reduced thioredoxin + UTP → dUTP + Water + Oxidized thioredoxin in the cytosol. ribonucleoside-triphosphate reductase (UTP) (EC 1.17.4.2), encoded by HMPREF9589_RS10575.
- AMP + UTP ⇌ ADP + UDP in the cytosol. Uridine triphosphate:AMP phosphotransferase (EC 2.7.4.10), encoded by 765091.3.635_17.peg.
- ATP + Nucleoside phosphate ⇌ ADP + Nucleoside diphosphate in the cytosol. ATP:nucleoside-phosphate phosphotransferase, encoded by WP_002516820.1 or HMPREF9589_RS06915.
- dAMP(2-) + Water → 2-deoxyadenosine + hydrogenphosphate in the cytosol. 5-Nucleotidase (dAMP) (EC 3.1.3.5, 3.1.3.89), encoded by HMPREF9589_RS10355 or HMPREF9589_RS10360.
- 2-deoxyadenosine + Water + proton → Deoxyinosine + Ammonium in the cytosol. Deoxyadenosine Deaminase (EC 3.5.4.4), encoded by HMPREF9589_RS09740 or WP_002519568.1.
- AMP + Water → Adenosine + hydrogenphosphate in the cytosol. 5-Nucleotidase (AMP) (EC 3.1.3.5), encoded by HMPREF9589_RS10360 or HMPREF9589_RS10355.
- Adenosine + ATP → ADP + AMP + proton in the cytosol. Adenosine Kinase (EC 2.7.1.20, 2.7.1.74), encoded by WP_002519108.1 or HMPREF9589_RS05015.
- dGMP + Water → Deoxyguanosine + hydrogenphosphate in the cytosol. 5-Nucleotidase (dGMP) (EC 3.1.3.5, 3.1.3.89), encoded by HMPREF9589_RS10355 or HMPREF9589_RS10360.
- ADP + Reduced thioredoxin → dADP + Water + Oxidized thioredoxin in the cytosol. Ribonucleoside-Diphosphate Reductase (ADP) (EC 1.17.4.1), encoded by HMPREF9589_RS10485 or HMPREF9589_RS10480.
- GDP + Reduced thioredoxin → dGDP + Water + Oxidized thioredoxin in the cytosol. Ribonucleoside-Diphosphate Reductase (GDP) (EC 1.17.4.1), encoded by HMPREF9589_RS10485 or HMPREF9589_RS10480.
- Reduced thioredoxin + UDP → dUDP + Water + Oxidized thioredoxin in the cytosol. Ribonucleoside-Diphosphate Reductase (UDP) (EC 1.17.4.1), encoded by HMPREF9589_RS10485 or HMPREF9589_RS10480.
- ATP + Reduced thioredoxin → dATP + Water + Oxidized thioredoxin in the cytosol. ribonucleoside-triphosphate reductase (ATP) (EC 1.17.4.2), encoded by HMPREF9589_RS10575.
- GTP + Reduced thioredoxin → dGTP + Water + Oxidized thioredoxin in the cytosol. ribonucleoside-triphosphate reductase (GTP) (EC 1.17.4.2), encoded by HMPREF9589_RS10575.
- ATP + proton + sulfate → 5-adenylyl sulfate(2-) + Diphosphate in the cytosol. Sulfate Adenylyltransferase (EC 2.7.7.4), encoded by 765091.3.1998_11.peg or 765091.3.2000_4.peg.
- ATP + Thymidine → ADP + dTMP + proton in the cytosol. Thymidine Kinase (ATP:Thymidine) (EC 2.7.1.145, 2.7.1.21), encoded by WP_002518996.1 or HMPREF9589_RS06215.
- ATP + UMP ⇌ ADP + UDP in the cytosol. UMP Kinase (EC 2.7.4.14, 2.7.4.22, 2.7.4.4), encoded by (HMPREF9589_RS08115 or WP_002525150.1) or (WP_002516820.1 or HMPREF9589_RS06915).
- Cytidine + ITP(3-) → CMP + proton + IDP(3-) in the cytosol. ITPcytidine 5-phosphotransferase (EC 2.7.4.14), encoded by WP_002516760.1 or HMPREF9589_RS07005.
- ATP + IDP(3-) ⇌ ADP + ITP(3-) in the cytosol. Nucleoside-Diphosphate Kinase (ATP:IDP) (EC 2.7.4.6), encoded by HMPREF9589_RS05175 or WP_002515614.1.

Genes: HMPREF9589_RS07955, HMPREF9589_RS07950, 765091.3.635_17.peg, HMPREF9589_RS08115, WP_002525150.1, HMPREF9589_RS03360, WP_002519108.1, HMPREF9589_RS05015, WP_002516495.1, HMPREF9589_RS07865, 765091.3.240.peg, HMPREF9589_RS07870, HMPREF9589_RS10955, WP_014167109.1, WP_002515978.1, WP_002516760.1, HMPREF9589_RS07005, HMPREF9589_RS09740, WP_002519568.1, WP_002516820.1, HMPREF9589_RS06915, HMPREF9589_RS03120, WP_002517149.1, HMPREF9589_RS06215, WP_002518996.1, HMPREF9589_RS00275, WP_002519602.1, 765091.3.2283_17.peg, 765091.3.567_18.peg, 765091.3.568_17.peg, WP_002519490.1, HMPREF9589_RS10270, 765091.3.563_19.peg, HMPREF9589_RS05175, WP_002515614.1, 765091.3.1280_16.peg, HMPREF9589_RS10355, HMPREF9589_RS10360, WP_002525624.1, HMPREF9589_RS10485, HMPREF9589_RS10480, HMPREF9589_RS10575, 765091.3.1998_11.peg, 765091.3.2000_4.peg, 765091.3.2394_20.peg, HMPREF9589_RS06610, WP_002520514.1

Subsystem: Nucleotide interconversion